457421.0 (lanl/friendlyNets): Amino sugar and nucleotide sugar metabolism
Organism: Clostridiales bacterium 1_7_47FAA
17 reactions and 21 genes.
The model file names no subsystems; reactions are grouped by the subsystem or pathway that their identifiers have in BiGG, VMH, KEGG or MetaCyc, so a group may be only a fragment of its pathway.

reaction | equation | compartment | EC | gene rule | PMID
rxn01750_c0: CDPglucose 4,6-hydro-lyase | CDP-glucose => CDP-4-dehydro-6-deoxy-D-glucose + H2O | cytosol | 4.2.1.45 | EEQ58591.1 | -
rxn08044_c0: N-acetylmuramate 6-phosphate hydro-lyase (N-acetyl-D-glucosamine 6-phosphate forming) | MurNAc 6-phosphate + H2O <=> D-Lactate + H+ + N-Acetyl-D-glucosamine 6-phosphate | cytosol | 4.2.1.126 | EEQ58309.1 | -
rxn01484_c0: N-Acetyl-D-glucosamine-6-phosphate amidohydrolase | N-Acetyl-D-glucosamine 6-phosphate + H2O <=> Acetate + D-Glucosamine phosphate | cytosol | 3.5.1.25 | EEQ60350.1 or EEQ60868.1 | -
rxn00552_c0: D-glucosamine-6-phosphate aminohydrolase (ketol isomerizing) | H2O + D-Glucosamine phosphate => NH3 + D-fructose-6-phosphate | cytosol | 3.5.99.6 | EEQ60866.1 or EEQ60867.1 or EEQ62281.1 | -
rxn01485_c0: D-Glucosamine 1-phosphate 1,6-phosphomutase | D-Glucosamine1-phosphate <=> D-Glucosamine phosphate | cytosol | 5.4.2.10 | EEQ58050.1 or EEQ58670.1 or EEQ62050.1 | -
rxn01506_c0: N-Acetyl-D-glucosamine 6-phosphate 2-epimerase | N-Acetyl-D-glucosamine 6-phosphate <=> N-Acetylmannosamine 6-phosphate | cytosol | 5.1.3.9 | EEQ58440.1 or EEQ62385.1 | -
rxn02285_c0: UDP-N-acetylmuramate:NADP+ oxidoreductase | NADP + UDP-MurNAc <=> UDP-N-acetylglucosamine enolpyruvate + NADPH + H+ | cytosol | 1.1.1.158, 1.3.1.98 | EEQ56652.1 | -
rxn03638_c0: Acetyl-CoA:D-glucosamine-1-phosphate N-acetyltransferase | D-Glucosamine1-phosphate + Acetyl-CoA => N-Acetyl-D-glucosamine1-phosphate + CoA + H+ | cytosol | 2.3.1.157 | EEQ56409.1 | -
rxn00293_c0: UTP:N-acetyl-alpha-D-glucosamine-1-phosphate uridylyltransferase | UTP + N-Acetyl-D-glucosamine1-phosphate => PPi + UDP-N-acetylglucosamine | cytosol | 2.7.7.23 | EEQ56409.1 | -
rxn00461_c0: Phosphoenolpyruvate:UDP-N-acetyl-D-glucosamine 1-carboxyvinyl-transferase | UDP-N-acetylglucosamine + Phosphoenolpyruvate => Phosphate + UDP-N-acetylglucosamine enolpyruvate | cytosol | 2.5.1.7 | EEQ60410.1 or EEQ61342.1 | -
rxn00298_c0: UDP-N-acetyl-D-glucosamine:NAD+ 6-oxidoreductase | H2O + 2 NAD + UDP-N-acetylglucosamine <=> UDP-N-acetyl-D-glucosaminouronate + 2 NADH + 3 H+ | cytosol | 1.1.1.136 | EEQ58044.1 | -
rxn00295_c0: UDP-N-acetyl-D-glucosamine 4-epimerase | UDP-N-acetylglucosamine => UDP-N-acetyl-D-galactosamine | cytosol | 5.1.3.2, 5.1.3.7 | - | -
rxn00297_c0: UDP-N-acetyl-D-glucosamine 2-epimerase | UDP-N-acetylglucosamine => UDP-N-acetyl-D-mannosamine | cytosol | 5.1.3.14 | - | -
rxn00892_c0: ATP:N-acetyl-D-glucosamine 6-phosphotransferase | N-Acetyl-D-glucosamine + ATP => ADP + H+ + N-Acetyl-D-glucosamine 6-phosphate | cytosol | 2.7.1.59 | EEQ58632.1 | -
rxn01322_c0: N-Acetylneuraminate pyruvate-lyase (N-acetyl-D-mannosamine-forming) | Neu5Ac <=> N-Acetyl-D-mannosamine + Pyruvate | cytosol | 2.7.1.59, 4.1.3.3, 4.2.1.66 | EEQ58438.1 | -
rxn01316_c0: phosphoenolpyruvate:N-acetyl-D-mannosamine C-(1-carboxyvinyl)transferase (phosphate-hydrolysing, 2-carboxy-2-oxoethyl-forming) | H2O + Phosphoenolpyruvate + N-Acetyl-D-mannosamine => Phosphate + Neu5Ac | cytosol | 2.5.1.56, 4.1.3.19 | EEQ59551.1 | -
rxn01951_c0: ATP:N-acyl-D-mannosamine 6-phosphotransferase | ATP + N-Acetyl-D-mannosamine => N-Acetylmannosamine 6-phosphate + ADP + H+ | cytosol | 2.7.1.60 | EEQ58434.1 | -

Genes: EEQ58591.1, EEQ58438.1, EEQ60350.1, EEQ60868.1, EEQ58309.1, EEQ59551.1, EEQ58434.1, EEQ60866.1, EEQ60867.1, EEQ62281.1, EEQ58440.1, EEQ62385.1, EEQ56652.1, EEQ60410.1, EEQ61342.1, EEQ58044.1, EEQ56409.1, EEQ58632.1, EEQ58050.1, EEQ58670.1, EEQ62050.1